One subsystem of Model Exported from COBRA Toolbox (emilpaulitz/PCM), a genome-scale metabolic model of an organism or community that the file does not name: 21 reactions and 29 genes.

1. L-serine ammonia-lyase, EC 4.3.1.19, 4.3.1.17
   Serine → Ammonia + Pyruvate  (chloroplast)
   Genes: ATYo_0_3G18900

2. L-serine:pyruvate aminotransferase, EC 2.6.1.51
   Pyruvate + Serine + H+, proton ⇌ L-Alanine + Hydroxypyruvate  (chloroplast)
   Genes: Potri.001G253300 or Potri.009G047700
   Note: Evidence and GPR from Uniprot or BRENDA

3. D-glycerate:NAD+ 2-oxidoreductase, EC 1.1.1.26, 1.1.1.29, 1.1.1.81
   NADH + Hydroxypyruvate → NAD+ + Glycerate  (chloroplast)
   Note: Imported from aragem model, gpr from Uniprot

4. D-glycerate:NADP+ 2-oxidoreductase, EC 1.1.1.79, 1.1.1.81
   NADPH + Hydroxypyruvate → NADP+ + Glycerate  (chloroplast)
   Genes: At1g17650
   Note: Imported from aragem model, gpr from Uniprot

5. ATP:L-aspartate 4-phosphotransferase, EC 2.7.2.4
   Adenosine 5-triphosphate + Aspartate → Adenosine 5-diphosphate + Aspartyl-4-phosphate  (chloroplast)
   Genes: ATYo_0_3G11090 or ATYo_0_4G27170 or ATYo_0_5G21060

6. L-Aspartate-4-semialdehyde:NADP+ oxidoreductase (phosphorylating), EC 1.2.1.11
   NADP+ + Orthophosphate + Aspartate 4-semialdehyde ⇌ NADPH + H+, proton + Aspartyl-4-phosphate  (chloroplast)

7. 3-Phospho-D-glycerate:NAD+ 2-oxidoreductase, EC 1.1.1.95
   NAD+ + 3-Phosphoglycerate ⇌ NADH + H+, proton + 3-Phosphohydroxypyruvate  (chloroplast)
   Genes: ATYo_0_1G26710 or ATYo_0_3G28640 or ATYo_0_4G41670

8. L-Homoserine:NAD+ oxidoreductase, EC 1.1.1.3
   NAD+ + Homoserine ⇌ NADH + H+, proton + Aspartate 4-semialdehyde  (chloroplast)
   Genes: ATYo_0_4G27170

9. L-homoserine:NADP+ oxidoreductase, EC 1.1.1.3
   NADP+ + Homoserine ⇌ NADPH + H+, proton + Aspartate 4-semialdehyde  (chloroplast)
   Genes: ATYo_0_4G27170

10. p-cumic alcohol:NAD+ oxidoreductase, EC 1.2.1.8
   H2O, water + NAD+ + Betaine aldehyde ⇌ NADH + 2 H+, proton + Betaine  (chloroplast)
   Genes: At1g74920
   Note: Imported from aragem model, gpr from Uniprot

11. choline,reduced-ferredoxin:oxygen oxidoreductase, EC 1.14.15.7
   O2, oxygen + 2 H+, proton + 2 Reduced ferredoxin + Choline → 2 H2O, water + 2 Oxidized ferredoxin + Betaine aldehyde  (chloroplast)
   Genes: At4g29890
   Note: Imported from aragem model, gpr from Uniprot

12. O-phospho-L-homoserine phosphate-lyase (adding water;L-threonine-forming), EC 4.2.3.1
   H2O, water + O-Phosphohomoserine → Orthophosphate + L-Threonine  (chloroplast)
   Genes: ATYo_0_1G65270 or ATYo_0_4G37250

13. L-threonine ammonia-lyase (2-oxobutanoate-forming), EC 4.3.1.19
   L-Threonine → Ammonia + 2-Oxobutanoate  (chloroplast)
   Genes: ATYo_0_3G18900

14. L-threonine acetaldehyde-lyase (glycine-forming), EC 4.1.2.48, 4.1.2.5
   L-Threonine ⇌ Glycine + Acetaldehyde  (chloroplast)
   Genes: Potri.013G046400 or Potri.019G018500
   Note: Evidence and GPR from Uniprot or BRENDA

15. p-cumic alcohol:NADP+ oxidoreductase, EC 1.2.1.8
   H2O, water + NADP+ + Betaine aldehyde → NADPH + 2 H+, proton + Betaine  (chloroplast)
   Genes: At1g74920
   Note: Imported from aragem model, gpr from Uniprot

16. L-serine hydro-lyase (adding homocysteine; L-cystathionine-forming), EC 4.2.1.22
   Serine + Homocysteine ⇌ H2O, water + Cystathionine  (chloroplast)
   Genes: GRMZM2G569855_T02.CDS or GRMZM2G155323_T02.CDS or GRMZM2G082185_T01.CDS or GRMZM2G569855_T01.CDS or GRMZM2G155323_T01.CDS
   Note: Evidence and GPR from Uniprot or BRENDA

17. 3-Phosphoserine:2-oxoglutarate aminotransferase, EC 2.6.1.52
   alpha-Ketoglutarate, 2-Oxoglutarate + O-Phosphoserine ⇌ Glutamate + 3-Phosphohydroxypyruvate  (chloroplast)
   Genes: ATYo_0_2G17500 or ATYo_0_4G43080

18. D-phosphoglycerate 2,3-phosphomutase, EC 5.4.2.11, 5.4.2.12
   2-Phosphoglycerate ⇌ 3-Phosphoglycerate  (chloroplast)
   Genes: ATYo_0_1G30790 or ATYo_0_1G70230

19. L-serine hydro-lyase [adding 1-C-(indol-3-yl)glycerol 3-phosphate; L-tryptophan and glyceraldehyde-3-phosphate-forming], EC 4.2.1.20
   Serine + Indoleglycerol phosphate → H2O, water + L-Tryptophan + 2 H+, proton + Glyceraldehyde 3-phosphate  (chloroplast)
   Genes: (ATYo_0_3G49710 and (ATYo_0_4G34480 or ATYo_0_5G53600)) or (ATYo_0_3G49710 and (ATYo_0_4G34480 or ATYo_0_5G53600))

20. H-Ser kinase, EC 2.7.1.39
   Adenosine 5-triphosphate + Homoserine → Adenosine 5-diphosphate + H+, proton + O-Phosphohomoserine  (chloroplast)
   Genes: ATYo_0_2G17180

21. choline dehydrogenase, EC 1.1.1.1
   NAD+ + Choline → NADH + H+, proton + Betaine aldehyde  (chloroplast)
   Note: Imported from aragem model, gpr from Uniprot

Genes: ATYo_0_3G18900, ATYo_0_3G11090, ATYo_0_4G27170, ATYo_0_5G21060, ATYo_0_1G65270, ATYo_0_4G37250, ATYo_0_1G26710, ATYo_0_3G28640, ATYo_0_4G41670, ATYo_0_1G30790, ATYo_0_1G70230, ATYo_0_3G49710, ATYo_0_4G34480, ATYo_0_5G53600, ATYo_0_2G17500, ATYo_0_4G43080, ATYo_0_2G17180, At1g74920, At1g17650, At4g29890, GRMZM2G569855_T02.CDS, GRMZM2G155323_T02.CDS, GRMZM2G082185_T01.CDS, GRMZM2G569855_T01.CDS, GRMZM2G155323_T01.CDS, Potri.001G253300, Potri.009G047700, Potri.013G046400, Potri.019G018500

Subsystem: Glycine, serine and threonine metabolism